AGORA2 Moraxella catarrhalis BC8: Cholesterol metabolism
Organism: Moraxella catarrhalis BC8
5 reactions and 5 genes.
Reactions are grouped by the subsystem they have in other AGORA2 strains.

1. Dimethylallyltranstransferase, EC 2.5.1.1
   Dimethylallyl diphosphate + Isopentenyl diphosphate => Geranyl diphosphate + Diphosphate  (cytoplasm)
   Genes: unknown gene and WP_003656733.1 and E9U_RS00500 and unknown gene
   Rhea 22411; KEGG R01658; MetaNetX MNXR97512

2. Geranyltranstransferase, EC 2.5.1.10
   Geranyl diphosphate + Isopentenyl diphosphate => Farnesyl diphosphate + Diphosphate  (cytoplasm)
   Genes: DQN50_RS05550 [WP_003660152.1] or unknown genes and E9U_RS00500 and WP_003656733.1) or E9U_RS00500
   Rhea 19364; KEGG R02003; MetaNetX MNXR99634

3. Farnesyltranstransferase, EC 2.5.1.29
   Farnesyl diphosphate + Isopentenyl diphosphate => 2-trans,6-trans,10-trans-geranylgeranyl diphosphate(3-) + Diphosphate  (cytoplasm)
   Genes: DQN50_RS05550 [WP_003660152.1]
   MetaNetX MNXR55435

4. Farnesyltranstransferase (Trans, Trans, Cis-Geranylgeranyl Diphosphate-Generating), EC 2.5.1.-
   Farnesyl diphosphate + Isopentenyl diphosphate => Diphosphate + trans,trans,cis-Geranylgeranyl diphosphate  (cytoplasm)
   Genes: E9U_RS06140
   MetaNetX MNXR99666

5. Squalene epoxidase (nad[c])
   H+ + NADH + O2 + squalene => (S)-2,3-epoxysqualene + H2O + NAD+  (cytoplasm)
   Genes: sodA [WP_003662998.1]
   MetaNetX MNXR4898